# Cardiolipin Biosynthesis CL(22:5(4Z,7Z,10Z,13Z,16Z)/18:2(9Z,12Z)/18:4(6Z,9Z,12Z,15Z)/18:1(9Z)) (SMP0705145)

Organism: Rattus norvegicus
Category: Metabolite Pathway / Metabolic

## Description
Cardiolipin (CL) is an important component of the inner mitochondrial membrane where it constitutes about 20% of the total lipid composition. It is essential for the optimal function of numerous enzymes that are involved in mitochondrial energy metabolism (Wikipedia). Cardiolipin biosynthesis occurs mainly in the mitochondria, but there also exists an alternative synthesis route for CDP-diacylglycerol that takes place in the endoplasmic reticulum. This second route may supplement this pathway. All membrane-localized enzymes are coloured dark green in the image. First, dihydroxyacetone phosphate (or glycerone phosphate) from glycolysis is used by the cytosolic enzyme glycerol-3-phosphate dehydrogenase [NAD(+)] to synthesize sn-glycerol 3-phosphate. Second, the mitochondrial outer membrane enzyme glycerol-3-phosphate acyltransferase esterifies an acyl-group to the sn-1 position of sn-glycerol 3-phosphate to form 1-acyl-sn-glycerol 3-phosphate (lysophosphatidic acid or LPA). Third, the enzyme 1-acyl-sn-glycerol-3-phosphate acyltransferase converts LPA into phosphatidic acid (PA or 1,2-diacyl-sn-glycerol 3-phosphate) by esterifying an acyl-group to the sn-2 position of the glycerol backbone. PA is then transferred to the inner mitochondrial membrane to continue cardiolipin synthesis. Fourth, magnesium-dependent phosphatidate cytidylyltransferase catalyzes the conversion of PA into CDP-diacylglycerol. Fifth, CDP-diacylglycerol--glycerol-3-phosphate 3-phosphatidyltransferase synthesizes phosphatidylglycerophosphate (PGP). Sixth, phosphatidylglycerophosphatase and protein-tyrosine phosphatase dephosphorylates PGP to form phosphatidylglycerol (PG). Last, cardiolipin synthase catalyzes the synthesis of cardiolipin by transferring a phosphatidyl group from a second CDP-diacylglycerol to PG. It requires a divalent metal cation cofactor.

## References
PMID 15057822, PMID 22673903, PMID 15489334, PMID 15632090